blankName (saracardoso/Metabolic_Models): Ether lipid metabolism
Organism: Homo sapiens
8 reactions and 40 genes.

1. MAR07598, EC 3.1.3.4
   2-acyl-1-alkyl-sn-glycero-3-phosphate + H2O → 1-alkyl-2-acylglycerol + Pi  (cytosol)
   Genes: PLPP1 or LPIN2 or PLPPR2 or PLPPR4 or PLPPR3 or LPIN3 or LPIN1 or PLPP2 or PLPP5 or PLPP3 or PLPP4
   KEGG R04162; MetaNetX MNXR108700 Closed in the default model.

2. MAR07600, EC 2.7.8.2
   1-alkyl-2-acylglycerol + CDP-choline → 1-radyl-2-acyl-sn-glycero-3-phosphocholine + CMP + H+  (cytosol)
   Genes: CHPT1 or CEPT1
   KEGG R07389; MetaNetX MNXR95531 Closed in the default model.

3. MAR07615, EC 3.1.1.4
   1-radyl-2-acyl-sn-glycero-3-phosphocholine + H2O → 1-organyl-2-lyso-sn-glycero-3-phosphocholine + H+ + fatty acid pool  (cytosol)
   Genes: PLA2G10 or PLA2G3 or PLA2G4C or PLA2G4A or PLA2G2D or PLA2G12A or PLA2G5 or PLA2G12B or PLA2G2F or PLA2G4D or PLB1 or PLA2G4F or JMJD7-PLA2G4B or PLA2G1B or PLAAT3 or PLA2G6 or PLA2G2C or PLA2G4E or PLA2G2A or PLA2G2E or PLA2G4B
   KEGG R07387; MetaNetX MNXR111044 Closed in the default model.

4. MAR07614, EC 2.3.1.23
   1-organyl-2-lyso-sn-glycero-3-phosphocholine + acyl-CoA pool → 1-radyl-2-acyl-sn-glycero-3-phosphocholine + CoA  (cytosol)
   Genes: LPCAT2 or LPCAT3 or LPCAT1 or LPCAT4
   KEGG R03438; MetaNetX MNXR108170 Closed in the default model.

5. MAR07610, EC 2.7.8.2
   1-alkyl-2-acetyl-sn-glycerol + CDP-choline ⇌ 2-acetyl-1-alkyl-sn-glycero-3-phosphocholine + CMP + H+  (cytosol)
   Genes: CHPT1 or CEPT1
   KEGG R04321; MetaNetX MNXR108810

6. fatty acyl-CoA reduction (MAR10061)
   2 H+ + 2 NADPH + acyl-CoA pool → CoA + 2 NADP+ + Hydroxy Alkyl Chain  (peroxisome)
   Genes: FAR2 or FAR1
   MetaNetX MNXR112893

7. MAR07602, EC 2.3.1.23
   1-(1-alkenyl)-sn-glycero-3-phosphoethanolamine + acyl-CoA pool → CoA + O-1-alk-1-enyl-2-acyl-sn-glycero-3-phosphoethanolamine  (cytosol)
   Genes: LPCAT2 or LPCAT3 or LPCAT1 or LPCAT4
   KEGG R04413; MetaNetX MNXR108876 Closed in the default model.

8. MAR07603, EC 3.1.1.4
   H2O + O-1-alk-1-enyl-2-acyl-sn-glycero-3-phosphoethanolamine → 1-(1-alkenyl)-sn-glycero-3-phosphoethanolamine + H+ + fatty acid pool  (cytosol)
   Genes: PLA2G10 or PLA2G3 or PLA2G4C or PLA2G4A or PLA2G2D or PLA2G12A or PLA2G5 or PLA2G12B or PLA2G2F or PLA2G4D or PLB1 or PLA2G4F or JMJD7-PLA2G4B or PLA2G1B or PLAAT3 or PLA2G6 or PLA2G2C or PLA2G4E or PLA2G2A or PLA2G2E or PLA2G4B
   KEGG R07379; MetaNetX MNXR111036 Closed in the default model.

Genes: PLPP1, LPIN2, PLPPR2, PLPPR4, PLPPR3, LPIN3, LPIN1, PLPP2, PLPP5, PLPP3, PLPP4, CHPT1, CEPT1, LPCAT2, LPCAT3, LPCAT1, LPCAT4, PLA2G10, PLA2G3, PLA2G4C, PLA2G4A, PLA2G2D, PLA2G12A, PLA2G5, PLA2G12B, PLA2G2F, PLA2G4D, PLB1, PLA2G4F, JMJD7-PLA2G4B, PLA2G1B, PLAAT3, PLA2G6, PLA2G2C, PLA2G4E, PLA2G2A, PLA2G2E, PLA2G4B, FAR2, FAR1